# Biosynthesis of secondary metabolites - Streptomyces ferrugineus (part 1 of 3)
KEGG pathway sfeu01110
Organism: Streptomyces ferrugineus (Prokaryotes > Bacteria > Actinomycetota > Streptomyces)
Projected from a reference pathway through KEGG orthologs, so not all of it need apply to this organism.
Only part of this genome's gene assignments is listed here.
Class: Pathway map

Heme biosynthesis, plants and bacteria, glutamate => heme (module M00121, complete in this genome)
Step 1: L-Glutamate <=> L-Glutamyl-tRNA(Glu). tRNA(Glu) + L-Glutamate + ATP <=> L-Glutamyl-tRNA(Glu) + Diphosphate + AMP (R05578, EC 6.1.1.17). Catalysed by glutamyl-tRNA synthetase: IM697_35455.
Step 2: L-Glutamyl-tRNA(Glu) <=> (S)-4-Amino-5-oxopentanoate. L-Glutamyl-tRNA(Glu) + NADPH + H+ <=> (S)-4-Amino-5-oxopentanoate + tRNA(Glu) + NADP+ (R04109, EC 1.2.1.70). Catalysed by glutamyl-tRNA reductase: IM697_41770.
Step 3: (S)-4-Amino-5-oxopentanoate <=> 5-Aminolevulinate. 5-Aminolevulinate <=> (S)-4-Amino-5-oxopentanoate (R02272, EC 5.4.3.8). Catalysed by glutamate-1-semialdehyde 2,1-aminomutase: IM697_33625, hemL (IM697_41515).
Step 4: 5-Aminolevulinate <=> Porphobilinogen. 2 5-Aminolevulinate <=> Porphobilinogen + 2 H2O (R00036, EC 4.2.1.24). Catalysed by porphobilinogen synthase: hemB (IM697_41750).
Step 5: Porphobilinogen <=> Hydroxymethylbilane. 4 Porphobilinogen + H2O <=> Hydroxymethylbilane + 4 Ammonia (R00084, EC 2.5.1.61). Catalysed by hydroxymethylbilane synthase: hemC (IM697_25465), hemC (IM697_41765).
Step 6: Hydroxymethylbilane <=> Uroporphyrinogen III. Hydroxymethylbilane <=> Uroporphyrinogen III + H2O (R03165, EC 4.2.1.75). Catalysed by uroporphyrinogen-III synthase: IM697_06275; uroporphyrinogen III methyltransferase / synthase: IM697_41760.
Step 7: Uroporphyrinogen III <=> Coproporphyrinogen III. Uroporphyrinogen III <=> Coproporphyrinogen III + 4 CO2 (R03197, EC 4.1.1.37). Catalysed by uroporphyrinogen decarboxylase: hemE (IM697_33060).
Step 8: Coproporphyrinogen III <=> Protoporphyrinogen IX. Coproporphyrinogen III + 2 S-Adenosyl-L-methionine <=> Protoporphyrinogen IX + 2 CO2 + 2 L-Methionine + 2 5'-Deoxyadenosine (R06895, EC 1.3.98.3). Catalysed by oxygen-independent coproporphyrinogen III oxidase: IM697_26990.
Step 9: Protoporphyrinogen IX <=> Protoporphyrin. Protoporphyrinogen IX + 3 Oxygen <=> Protoporphyrin + 3 Hydrogen peroxide (R03222, EC 1.3.3.4). Catalysed by protoporphyrinogen/coproporphyrinogen III oxidase: hemG (IM697_33025). Alternatively: Protoporphyrinogen IX + 3 Quinone <=> Protoporphyrin + 3 Hydroquinone (R09489, EC 1.3.5.3). Catalysed by menaquinone-dependent protoporphyrinogen oxidase: IM697_26335, IM697_26445.
Step 10: Protoporphyrin <=> Heme. Protoporphyrin + Fe2+ <=> Heme + 2 H+ (R00310, EC 4.98.1.1). Catalysed by protoporphyrin/coproporphyrin ferrochelatase: IM697_33845.

Valine/isoleucine biosynthesis, pyruvate => valine / 2-oxobutanoate => isoleucine (module M00019, complete in this genome)
Step 1: Pyruvate <=> (S)-2-Acetolactate. (S)-2-Acetolactate + CO2 <=> 2 Pyruvate (R00226, EC 2.2.1.6). Catalysed by acetolactate synthase I/II/III large subunit: IM697_07280, IM697_27395, IM697_35715; acetolactate synthase I/III small subunit: ilvN (IM697_35710).
Step 2: (S)-2-Acetolactate <=> 3-Hydroxy-3-methyl-2-oxobutanoic acid (R05071, EC 1.1.1.86). Catalysed by ketol-acid reductoisomerase: ilvC (IM697_35705).
Step 3: 3-Hydroxy-3-methyl-2-oxobutanoic acid <=> (R)-2,3-Dihydroxy-3-methylbutanoate. (R)-2,3-Dihydroxy-3-methylbutanoate + NADP+ <=> 3-Hydroxy-3-methyl-2-oxobutanoic acid + NADPH + H+ (R04440, EC 1.1.1.86). Catalysed by ketol-acid reductoisomerase: ilvC.
Alternative to steps 2-3: (S)-2-Acetolactate => (R)-2,3-Dihydroxy-3-methylbutanoate. (R)-2,3-Dihydroxy-3-methylbutanoate + NADP+ <=> (S)-2-Acetolactate + NADPH + H+ (R04439, EC 1.1.1.86). Catalysed by ketol-acid reductoisomerase: ilvC.
Step 4: (R)-2,3-Dihydroxy-3-methylbutanoate <=> 3-Methyl-2-oxobutanoic acid. (R)-2,3-Dihydroxy-3-methylbutanoate <=> 3-Methyl-2-oxobutanoic acid + H2O (R04441, EC 4.2.1.9). Catalysed by dihydroxy-acid dehydratase: ilvD (IM697_41905).
Step 5: 3-Methyl-2-oxobutanoic acid <=> L-Valine. L-Valine + 2-Oxoglutarate <=> 3-Methyl-2-oxobutanoic acid + L-Glutamate (R01214, EC 2.6.1.42). Catalysed by branched-chain amino acid aminotransferase: IM697_14915, IM697_35625, IM697_42415.
Step 6: New starting compound: 2-Oxobutanoate <=> (S)-2-Aceto-2-hydroxybutanoate. Pyruvate + 2-Oxobutanoate <=> (S)-2-Aceto-2-hydroxybutanoate + CO2 (R08648, EC 2.2.1.6). Catalysed by acetolactate synthase I/II/III large subunit: IM697_07280, IM697_27395, IM697_35715; acetolactate synthase I/III small subunit: ilvN.
Step 7: (S)-2-Aceto-2-hydroxybutanoate <=> (R)-3-Hydroxy-3-methyl-2-oxopentanoate (R05069, EC 1.1.1.86). Catalysed by ketol-acid reductoisomerase: ilvC.
Step 8: (R)-3-Hydroxy-3-methyl-2-oxopentanoate <=> (R)-2,3-Dihydroxy-3-methylpentanoate. (R)-2,3-Dihydroxy-3-methylpentanoate + NADP+ <=> (R)-3-Hydroxy-3-methyl-2-oxopentanoate + NADPH + H+ (R05068, EC 1.1.1.86). Catalysed by ketol-acid reductoisomerase: ilvC.
Step 9: (R)-2,3-Dihydroxy-3-methylpentanoate <=> (S)-3-Methyl-2-oxopentanoic acid. (R)-2,3-Dihydroxy-3-methylpentanoate <=> (S)-3-Methyl-2-oxopentanoic acid + H2O (R05070, EC 4.2.1.9). Catalysed by dihydroxy-acid dehydratase: ilvD.
Step 10: (S)-3-Methyl-2-oxopentanoic acid <=> L-Isoleucine. L-Isoleucine + 2-Oxoglutarate <=> (S)-3-Methyl-2-oxopentanoic acid + L-Glutamate (R02199, EC 2.6.1.42). Catalysed by branched-chain amino acid aminotransferase: IM697_14915, IM697_35625, IM697_42415.

Histidine biosynthesis, PRPP => histidine (module M00026, complete in this genome)
Step 1: 5-Phospho-alpha-D-ribose 1-diphosphate <=> 1-(5-Phospho-D-ribosyl)-ATP. 1-(5-Phospho-D-ribosyl)-ATP + Diphosphate <=> ATP + 5-Phospho-alpha-D-ribose 1-diphosphate (R01071, EC 2.4.2.17). Catalysed by ATP phosphoribosyltransferase: IM697_15545.
Step 2: 1-(5-Phospho-D-ribosyl)-ATP <=> Phosphoribosyl-AMP. 1-(5-Phospho-D-ribosyl)-ATP + H2O <=> Phosphoribosyl-AMP + Diphosphate (R04035, EC 3.6.1.31). Catalysed by phosphoribosyl-ATP pyrophosphohydrolase: IM697_15540.
Step 3: Phosphoribosyl-AMP <=> 5-(5-Phospho-D-ribosylaminoformimino)-1-(5-phosphoribosyl)-imidazole-4-carboxamide. Phosphoribosyl-AMP + H2O <=> 5-(5-Phospho-D-ribosylaminoformimino)-1-(5-phosphoribosyl)-imidazole-4-carboxamide (R04037, EC 3.5.4.19). Catalysed by phosphoribosyl-AMP cyclohydrolase: hisI (IM697_11685).
Step 4: 5-(5-Phospho-D-ribosylaminoformimino)-1-(5-phosphoribosyl)-imidazole-4-carboxamide <=> N-(5'-Phospho-D-1'-ribulosylformimino)-5-amino-1-(5''-phospho-D-ribosyl)-4-imidazolecarboxamide (R04640, EC 5.3.1.16). Catalysed by phosphoribosyl isomerase A: priA (IM697_11655).
Step 5: N-(5'-Phospho-D-1'-ribulosylformimino)-5-amino-1-(5''-phospho-D-ribosyl)-4-imidazolecarboxamide <=> D-erythro-1-(Imidazol-4-yl)glycerol 3-phosphate. N-(5'-Phospho-D-1'-ribulosylformimino)-5-amino-1-(5''-phospho-D-ribosyl)-4-imidazolecarboxamide + L-Glutamine <=> D-erythro-1-(Imidazol-4-yl)glycerol 3-phosphate + 1-(5'-Phosphoribosyl)-5-amino-4-imidazolecarboxamide + L-Glutamate (R04558, EC 4.3.2.10). Catalysed by imidazole glycerol-phosphate synthase subunit HisF: hisF (IM697_11665); imidazole glycerol-phosphate synthase subunit HisH: hisH (IM697_11650).
Step 6: D-erythro-1-(Imidazol-4-yl)glycerol 3-phosphate <=> 3-(Imidazol-4-yl)-2-oxopropyl phosphate. D-erythro-1-(Imidazol-4-yl)glycerol 3-phosphate <=> 3-(Imidazol-4-yl)-2-oxopropyl phosphate + H2O (R03457, EC 4.2.1.19). Catalysed by imidazoleglycerol-phosphate dehydratase: hisB (IM697_11640).
Step 7: 3-(Imidazol-4-yl)-2-oxopropyl phosphate <=> L-Histidinol phosphate. L-Histidinol phosphate + 2-Oxoglutarate <=> 3-(Imidazol-4-yl)-2-oxopropyl phosphate + L-Glutamate (R03243, EC 2.6.1.9). Catalysed by histidinol-phosphate aminotransferase: hisC (IM697_01400), IM697_11635, IM697_12995.
Step 8: L-Histidinol phosphate <=> L-Histidinol. L-Histidinol phosphate + H2O <=> L-Histidinol + Orthophosphate (R03013, EC 3.1.3.15). Catalysed by histidinol-phosphatase: hisN (IM697_37795).
Step 9: L-Histidinol <=> L-Histidinal. L-Histidinol + NAD+ <=> L-Histidinal + NADH + H+ (R03012, EC 1.1.1.23). Catalysed by histidinol dehydrogenase: hisD (IM697_11630).
Step 10: L-Histidinal <=> L-Histidine. L-Histidinal + H2O + NAD+ <=> L-Histidine + NADH + H+ (R01163, EC 1.1.1.23). Catalysed by histidinol dehydrogenase: hisD.

C5 isoprenoid biosynthesis, non-mevalonate pathway (module M00096, complete in this genome)
Step 1: D-Glyceraldehyde 3-phosphate + Pyruvate <=> 1-Deoxy-D-xylulose 5-phosphate. Pyruvate + D-Glyceraldehyde 3-phosphate <=> 1-Deoxy-D-xylulose 5-phosphate + CO2 (R05636, EC 2.2.1.7). Catalysed by 1-deoxy-D-xylulose-5-phosphate synthase: IM697_28440, IM697_33160.
Step 2: 1-Deoxy-D-xylulose 5-phosphate <=> 2-C-Methyl-D-erythritol 4-phosphate. 2-C-Methyl-D-erythritol 4-phosphate + NADP+ <=> 1-Deoxy-D-xylulose 5-phosphate + NADPH + H+ (R05688, EC 1.1.1.267). Catalysed by 1-deoxy-D-xylulose-5-phosphate reductoisomerase: IM697_34830.
Step 3: 2-C-Methyl-D-erythritol 4-phosphate <=> 4-(Cytidine 5'-diphospho)-2-C-methyl-D-erythritol. 2-C-Methyl-D-erythritol 4-phosphate + CTP <=> 4-(Cytidine 5'-diphospho)-2-C-methyl-D-erythritol + Diphosphate (R05633, EC 2.7.7.60). Catalysed by 2-C-methyl-D-erythritol 4-phosphate cytidylyltransferase: IM697_03250.
Step 4: 4-(Cytidine 5'-diphospho)-2-C-methyl-D-erythritol <=> 2-Phospho-4-(cytidine 5'-diphospho)-2-C-methyl-D-erythritol. 4-(Cytidine 5'-diphospho)-2-C-methyl-D-erythritol + ATP <=> 2-Phospho-4-(cytidine 5'-diphospho)-2-C-methyl-D-erythritol + ADP (R05634, EC 2.7.1.148). Catalysed by 4-diphosphocytidyl-2-C-methyl-D-erythritol kinase: IM697_05195.
Step 5: 2-Phospho-4-(cytidine 5'-diphospho)-2-C-methyl-D-erythritol <=> 2-C-Methyl-D-erythritol 2,4-cyclodiphosphate. 2-Phospho-4-(cytidine 5'-diphospho)-2-C-methyl-D-erythritol <=> 2-C-Methyl-D-erythritol 2,4-cyclodiphosphate + CMP (R05637, EC 4.6.1.12). Catalysed by 2-C-methyl-D-erythritol 2,4-cyclodiphosphate synthase: IM697_03255.
Step 6: 2-C-Methyl-D-erythritol 2,4-cyclodiphosphate <=> 1-Hydroxy-2-methyl-2-butenyl 4-diphosphate. 2-C-Methyl-D-erythritol 2,4-cyclodiphosphate + 2 Reduced ferredoxin <=> 1-Hydroxy-2-methyl-2-butenyl 4-diphosphate + H2O + 2 Oxidized ferredoxin (R08689, EC 1.17.7.1). Catalysed by (E)-4-hydroxy-3-methylbut-2-enyl-diphosphate synthase: ispG (IM697_28445), ispG (IM697_34820). Alternatively: 1-Hydroxy-2-methyl-2-butenyl 4-diphosphate + H2O + Oxidized flavodoxin <=> 2-C-Methyl-D-erythritol 2,4-cyclodiphosphate + Reduced flavodoxin (R10859, EC 1.17.7.3). Catalysed by (E)-4-hydroxy-3-methylbut-2-enyl-diphosphate synthase: ispG.
Step 7: 1-Hydroxy-2-methyl-2-butenyl 4-diphosphate <=> Isopentenyl diphosphate. 1-Hydroxy-2-methyl-2-butenyl 4-diphosphate + 2 Reduced ferredoxin + 2 H+ <=> Isopentenyl diphosphate + 2 Oxidized ferredoxin + H2O (R05884, EC 1.17.7.4). Catalysed by 4-hydroxy-3-methylbut-2-en-1-yl diphosphate reductase: IM697_38545.
Step 8: Isopentenyl diphosphate <=> Dimethylallyl diphosphate (R01123, EC 5.3.3.2). Catalysed by isopentenyl-diphosphate Delta-isomerase: idi (IM697_28530).

Siroheme biosynthesis, glutamyl-tRNA => siroheme (module M00846, complete in this genome)
Step 1: L-Glutamyl-tRNA(Glu) <=> (S)-4-Amino-5-oxopentanoate. Reaction R04109 (IM697_41770), as in step 2 of module M00121.
Step 2: (S)-4-Amino-5-oxopentanoate <=> 5-Aminolevulinate. Reaction R02272 (IM697_33625, hemL), as in step 3 of module M00121.
Step 3: 5-Aminolevulinate <=> Porphobilinogen. Reaction R00036 (hemB), as in step 4 of module M00121.
Step 4: Porphobilinogen <=> Hydroxymethylbilane. Reaction R00084 (hemC), as in step 5 of module M00121.
Step 5: Hydroxymethylbilane <=> Uroporphyrinogen III. Reaction R03165 (IM697_06275, IM697_41760), as in step 6 of module M00121.
Step 6: Uroporphyrinogen III <=> Precorrin 2. 2 S-Adenosyl-L-methionine + Uroporphyrinogen III <=> 2 S-Adenosyl-L-homocysteine + Precorrin 2 (R03194, EC 2.1.1.107). Catalysed by uroporphyrin-III C-methyltransferase / precorrin-2 dehydrogenase / sirohydrochlorin ferrochelatase: cobA (IM697_14845); uroporphyrinogen III methyltransferase / synthase: IM697_41760.
Step 7: Precorrin 2 <=> Sirohydrochlorin. Precorrin 2 + NAD+ <=> Sirohydrochlorin + NADH + H+ (R03947, EC 1.3.1.76). Catalysed by uroporphyrin-III C-methyltransferase / precorrin-2 dehydrogenase / sirohydrochlorin ferrochelatase: cobA.
Step 8: Sirohydrochlorin <=> Siroheme. Siroheme + 2 H+ <=> Fe2+ + Sirohydrochlorin (R02864, EC 4.99.1.4). Catalysed by uroporphyrin-III C-methyltransferase / precorrin-2 dehydrogenase / sirohydrochlorin ferrochelatase: cobA.

Threonine biosynthesis, aspartate => homoserine => threonine (module M00018, complete in this genome)
Step 1: L-Aspartate <=> 4-Phospho-L-aspartate. ATP + L-Aspartate <=> ADP + 4-Phospho-L-aspartate (R00480, EC 2.7.2.4). Catalysed by aspartate kinase: IM697_43405.
Step 2: 4-Phospho-L-aspartate <=> L-Aspartate 4-semialdehyde. L-Aspartate 4-semialdehyde + Orthophosphate + NADP+ <=> 4-Phospho-L-aspartate + NADPH + H+ (R02291, EC 1.2.1.11). Catalysed by aspartate-semialdehyde dehydrogenase: IM697_07865, IM697_43400.
Step 3: L-Aspartate 4-semialdehyde <=> L-Homoserine. L-Homoserine + NAD+ <=> L-Aspartate 4-semialdehyde + NADH + H+ (R01773, EC 1.1.1.3). Catalysed by homoserine dehydrogenase: IM697_36600. Alternatively: L-Homoserine + NADP+ <=> L-Aspartate 4-semialdehyde + NADPH + H+ (R01775, EC 1.1.1.3). Catalysed by homoserine dehydrogenase: IM697_36600.
Step 4: L-Homoserine <=> O-Phospho-L-homoserine. ATP + L-Homoserine <=> ADP + O-Phospho-L-homoserine (R01771, EC 2.7.1.39). Catalysed by homoserine kinase: IM697_36590.
Step 5: O-Phospho-L-homoserine <=> L-Threonine. O-Phospho-L-homoserine + H2O <=> L-Threonine + Orthophosphate (R01466, EC 4.2.3.1). Catalysed by threonine synthase: IM697_03550, IM697_36595.

Ornithine-ammonia cycle (module M00978, complete in this genome)
Step 1: Ammonia <=> L-Glutamine. ATP + L-Glutamate + Ammonia <=> ADP + Orthophosphate + L-Glutamine (R00253, EC 6.3.1.2). Catalysed by glutamine synthetase: glnA (IM697_10625), IM697_10805, glnA (IM697_10850), IM697_14525, IM697_27580.
Step 2: L-Glutamine <=> Carbamoyl phosphate. 2 ATP + L-Glutamine + HCO3- + H2O <=> 2 ADP + Orthophosphate + L-Glutamate + Carbamoyl phosphate (R00575, EC 6.3.5.5). Catalysed by carbamoyl-phosphate synthase large subunit: carB (IM697_15255); carbamoyl-phosphate synthase small subunit: carA (IM697_15250).
Step 3: Carbamoyl phosphate <=> L-Citrulline. Carbamoyl phosphate + L-Ornithine <=> Orthophosphate + L-Citrulline (R01398, EC 2.1.3.3). Catalysed by ornithine carbamoyltransferase: argF (IM697_33355).
Step 4: L-Citrulline <=> N-(L-Arginino)succinate. ATP + L-Citrulline + L-Aspartate <=> AMP + Diphosphate + N-(L-Arginino)succinate (R01954, EC 6.3.4.5). Catalysed by argininosuccinate synthase: argG (IM697_33270).
Step 5: N-(L-Arginino)succinate <=> L-Arginine. N-(L-Arginino)succinate <=> Fumarate + L-Arginine (R01086, EC 4.3.2.1). Catalysed by argininosuccinate lyase: argH (IM697_14730).
Step 6: L-Arginine <=> CO2 + Ammonia. L-Arginine + 2 H2O <=> L-Ornithine + CO2 + 2 Ammonia (R13308, EC 3.5.3.27). Catalysed by arginine dihydrolase: IM697_16915.

Pantothenate biosynthesis, valine/L-aspartate => pantothenate (module M00119, complete in this genome)
Step 1: L-Valine <=> 3-Methyl-2-oxobutanoic acid. Reaction R01214 (IM697_14915, IM697_35625, IM697_42415), as in step 5 of module M00019.
Step 2: 3-Methyl-2-oxobutanoic acid <=> 2-Dehydropantoate. 5,10-Methylenetetrahydrofolate + 3-Methyl-2-oxobutanoic acid + H2O <=> Tetrahydrofolate + 2-Dehydropantoate (R01226, EC 2.1.2.11). Catalysed by 3-methyl-2-oxobutanoate hydroxymethyltransferase: panB (IM697_10555).
Step 3: 2-Dehydropantoate <=> (R)-Pantoate. (R)-Pantoate + NADP+ <=> 2-Dehydropantoate + NADPH + H+ (R02472, EC 1.1.1.169). Catalysed by 2-dehydropantoate 2-reductase: IM697_09845, IM697_29785, IM697_32480.
Step 4: New starting compound: L-Aspartate <=> beta-Alanine. L-Aspartate <=> beta-Alanine + CO2 (R00489, EC 4.1.1.11, 4.1.1.15). Catalysed by aspartate 1-decarboxylase: IM697_27385; glutamate decarboxylase: IM697_42235.
Step 5: (R)-Pantoate + beta-Alanine <=> Pantothenate. ATP + (R)-Pantoate + beta-Alanine <=> AMP + Diphosphate + Pantothenate (R02473, EC 6.3.2.1). Catalysed by pantoate--beta-alanine ligase: IM697_42075.

Leucine biosynthesis, 2-oxoisovalerate => 2-oxoisocaproate (module M00432, complete in this genome)
Step 1: 3-Methyl-2-oxobutanoic acid + Acetyl-CoA <=> alpha-Isopropylmalate. alpha-Isopropylmalate + CoA <=> Acetyl-CoA + 3-Methyl-2-oxobutanoic acid + H2O (R01213, EC 2.3.3.13). Catalysed by 2-isopropylmalate synthase: leuA (IM697_08620), IM697_35590, IM697_37630.
Step 2: alpha-Isopropylmalate <=> (2R,3S)-3-Isopropylmalate. alpha-Isopropylmalate <=> 2-Isopropylmaleate + H2O (R03968, EC 4.2.1.33). Catalysed by 3-isopropylmalate/(R)-2-methylmalate dehydratase large subunit: leuC (IM697_35400); 3-isopropylmalate/(R)-2-methylmalate dehydratase small subunit: leuD (IM697_35395). Then: (2R,3S)-3-Isopropylmalate <=> 2-Isopropylmaleate + H2O (R04001, EC 4.2.1.33). Catalysed by 3-isopropylmalate/(R)-2-methylmalate dehydratase large subunit: leuC; 3-isopropylmalate/(R)-2-methylmalate dehydratase small subunit: leuD.
Step 3: (2R,3S)-3-Isopropylmalate => 4-Methyl-2-oxopentanoate. (2R,3S)-3-Isopropylmalate + NAD+ <=> (2S)-2-Isopropyl-3-oxosuccinate + NADH + H+ (R04426, EC 1.1.1.85). Catalysed by 3-isopropylmalate dehydrogenase: IM697_35630, IM697_42650. Then: 4-Methyl-2-oxopentanoate + CO2 <=> (2S)-2-Isopropyl-3-oxosuccinate (R01652). Non-enzymatic.

dTDP-L-Rha biosynthesis, Glc-1P => dTDP-L-Rha (module M00793, complete in this genome)
Step 1: D-Glucose 1-phosphate <=> dTDP-glucose. dTTP + D-Glucose 1-phosphate <=> Diphosphate + dTDP-glucose (R02328, EC 2.7.7.24). Catalysed by glucose-1-phosphate thymidylyltransferase: IM697_20710, IM697_37665.
Step 2: dTDP-glucose <=> dTDP-4-oxo-6-deoxy-D-glucose. dTDP-glucose <=> dTDP-4-oxo-6-deoxy-D-glucose + H2O (R06513, EC 4.2.1.46). Catalysed by dTDP-glucose 4,6-dehydratase: rfbB (IM697_20715), rfbB (IM697_37765).
Step 3: dTDP-4-oxo-6-deoxy-D-glucose <=> dTDP-4-dehydro-beta-L-rhamnose (R06514, EC 5.1.3.13). Catalysed by dTDP-4-dehydrorhamnose 3,5-epimerase: rfbC (IM697_20730), rfbC (IM697_33620).
Step 4: dTDP-4-dehydro-beta-L-rhamnose <=> dTDP-L-rhamnose. dTDP-L-rhamnose + NADP+ <=> dTDP-4-dehydro-beta-L-rhamnose + NADPH + H+ (R02777, EC 1.1.1.133). Catalysed by dTDP-4-dehydrorhamnose reductase: rfbD (IM697_20720).

C10-C20 isoprenoid biosynthesis, bacteria (module M00364, complete in this genome)
Step 1: Dimethylallyl diphosphate + Isopentenyl diphosphate <=> Geranyl diphosphate. Dimethylallyl diphosphate + Isopentenyl diphosphate <=> Diphosphate + Geranyl diphosphate (R01658, EC 2.5.1.1). Catalysed by geranylgeranyl diphosphate synthase, type I: IM697_09015, IM697_19165, IM697_25705, IM697_28465, IM697_37345.
Step 2: Geranyl diphosphate + Isopentenyl diphosphate <=> trans,trans-Farnesyl diphosphate. Geranyl diphosphate + Isopentenyl diphosphate <=> Diphosphate + trans,trans-Farnesyl diphosphate (R02003, EC 2.5.1.10). Catalysed by geranylgeranyl diphosphate synthase, type I: IM697_09015, IM697_19165, IM697_25705, IM697_28465, IM697_37345.
Step 3: trans,trans-Farnesyl diphosphate + Isopentenyl diphosphate <=> Geranylgeranyl diphosphate. trans,trans-Farnesyl diphosphate + Isopentenyl diphosphate <=> Diphosphate + Geranylgeranyl diphosphate (R02061, EC 2.5.1.29). Catalysed by geranylgeranyl diphosphate synthase, type I: IM697_09015, IM697_19165, IM697_25705, IM697_28465, IM697_37345.

Cysteine biosynthesis, serine => cysteine (module M00021, complete in this genome)
Step 1: L-Serine <=> O-Acetyl-L-serine. L-Serine + Acetyl-CoA <=> O-Acetyl-L-serine + CoA (R00586, EC 2.3.1.30). Catalysed by serine O-acetyltransferase: IM697_25110.
Step 2: O-Acetyl-L-serine + Hydrogen sulfide <=> L-Cysteine. O-Acetyl-L-serine + Hydrogen sulfide <=> L-Cysteine + Acetate (R00897, EC 2.5.1.47). Catalysed by cysteine synthase: cysK (IM697_25115).

Lysine biosynthesis, DAP aminotransferase pathway, aspartate => lysine (module M00527, partly present)
Step 1: L-Aspartate <=> 4-Phospho-L-aspartate. Reaction R00480 (IM697_43405), as in step 1 of module M00018.
Step 2: 4-Phospho-L-aspartate <=> L-Aspartate 4-semialdehyde. Reaction R02291 (IM697_07865, IM697_43400), as in step 2 of module M00018.
Step 3: L-Aspartate 4-semialdehyde <=> (2S,4S)-4-Hydroxy-2,3,4,5-tetrahydrodipicolinate. L-Aspartate 4-semialdehyde + Pyruvate <=> (2S,4S)-4-Hydroxy-2,3,4,5-tetrahydrodipicolinate + H2O (R10147, EC 4.3.3.7). Catalysed by 4-hydroxy-tetrahydrodipicolinate synthase: IM697_08660, dapA (IM697_12590), IM697_12730, dapA (IM697_34435).
Step 4: (2S,4S)-4-Hydroxy-2,3,4,5-tetrahydrodipicolinate <=> 2,3,4,5-Tetrahydrodipicolinate. 2,3,4,5-Tetrahydrodipicolinate + NAD+ + H2O <=> (2S,4S)-4-Hydroxy-2,3,4,5-tetrahydrodipicolinate + NADH + H+ (R04198, EC 1.17.1.8). Catalysed by 4-hydroxy-tetrahydrodipicolinate reductase: IM697_34460. Alternatively: 2,3,4,5-Tetrahydrodipicolinate + NADP+ + H2O <=> (2S,4S)-4-Hydroxy-2,3,4,5-tetrahydrodipicolinate + NADPH + H+ (R04199, EC 1.17.1.8). Catalysed by 4-hydroxy-tetrahydrodipicolinate reductase: IM697_34460.
Step 5: 2,3,4,5-Tetrahydrodipicolinate <=> LL-2,6-Diaminoheptanedioate. Reaction R07613.
Step 6: LL-2,6-Diaminoheptanedioate <=> meso-2,6-Diaminoheptanedioate (R02735, EC 5.1.1.7). Catalysed by diaminopimelate epimerase: IM697_34170, dapF (IM697_42595), dapF (IM697_43015).
Step 7: meso-2,6-Diaminoheptanedioate <=> L-Lysine. meso-2,6-Diaminoheptanedioate <=> L-Lysine + CO2 (R00451, EC 4.1.1.20). Catalysed by diaminopimelate decarboxylase: IM697_05635, lysA (IM697_15930), IM697_18890, IM697_20845, lysA (IM697_36605).

Riboflavin biosynthesis, plants and bacteria, GTP => riboflavin/FMN/FAD (module M00125, partly present)
Step 1: GTP <=> 2,5-Diamino-6-(5-phospho-D-ribosylamino)pyrimidin-4(3H)-one. GTP + 4 H2O <=> Formate + 2,5-Diamino-6-(5-phospho-D-ribosylamino)pyrimidin-4(3H)-one + 2 Orthophosphate (R00425, EC 3.5.4.25). Catalysed by GTP cyclohydrolase II: IM697_02525, ribA (IM697_29440), IM697_34220; 3,4-dihydroxy 2-butanone 4-phosphate synthase / GTP cyclohydrolase II: IM697_15530.
Step 2: 2,5-Diamino-6-(5-phospho-D-ribosylamino)pyrimidin-4(3H)-one <=> 5-Amino-6-(5'-phosphoribosylamino)uracil. Reaction R03459.
Step 3: 5-Amino-6-(5'-phosphoribosylamino)uracil <=> 5-Amino-6-(5'-phospho-D-ribitylamino)uracil. Reaction R03458.
Step 4: 5-Amino-6-(5'-phospho-D-ribitylamino)uracil <=> 5-Amino-6-(1-D-ribitylamino)uracil. 5-Amino-6-(5'-phospho-D-ribitylamino)uracil + H2O <=> 5-Amino-6-(1-D-ribitylamino)uracil + Orthophosphate (R07280, EC 3.1.3.104). Catalysed by FMN hydrolase / 5-amino-6-(5-phospho-D-ribitylamino)uracil phosphatase: IM697_10565.
Step 5: New starting compound: D-Ribulose 5-phosphate <=> L-3,4-Dihydroxybutan-2-one 4-phosphate. D-Ribulose 5-phosphate <=> L-3,4-Dihydroxybutan-2-one 4-phosphate + Formate (R07281, EC 4.1.99.12). Catalysed by 3,4-dihydroxy 2-butanone 4-phosphate synthase / GTP cyclohydrolase II: IM697_15530.
Step 6: 5-Amino-6-(1-D-ribitylamino)uracil + L-3,4-Dihydroxybutan-2-one 4-phosphate <=> 6,7-Dimethyl-8-(D-ribityl)lumazine. 5-Amino-6-(1-D-ribitylamino)uracil + L-3,4-Dihydroxybutan-2-one 4-phosphate <=> 6,7-Dimethyl-8-(D-ribityl)lumazine + 2 H2O + Orthophosphate (R04457, EC 2.5.1.78). Catalysed by 6,7-dimethyl-8-ribityllumazine synthase: IM697_15535.
Step 7: 6,7-Dimethyl-8-(D-ribityl)lumazine <=> Riboflavin. 2 6,7-Dimethyl-8-(D-ribityl)lumazine <=> Riboflavin + 5-Amino-6-(1-D-ribitylamino)uracil (R00066, EC 2.5.1.9). Catalysed by riboflavin synthase: IM697_15520.
Step 8: Riboflavin <=> FMN. ATP + Riboflavin <=> ADP + FMN (R00549, EC 2.7.1.26). Catalysed by riboflavin kinase / FMN adenylyltransferase: IM697_34745.
Step 9: FMN <=> FAD. ATP + FMN <=> Diphosphate + FAD (R00161, EC 2.7.7.2). Catalysed by riboflavin kinase / FMN adenylyltransferase: IM697_34745.

Shikimate pathway, phosphoenolpyruvate + erythrose-4P => chorismate (module M00022, partly present)
Step 1: Phosphoenolpyruvate + D-Erythrose 4-phosphate <=> 2-Dehydro-3-deoxy-D-arabino-heptonate 7-phosphate. Phosphoenolpyruvate + D-Erythrose 4-phosphate + H2O <=> 2-Dehydro-3-deoxy-D-arabino-heptonate 7-phosphate + Orthophosphate (R01826, EC 2.5.1.54). Catalysed by 3-deoxy-7-phosphoheptulonate synthase: IM697_11290.
Step 2: 2-Dehydro-3-deoxy-D-arabino-heptonate 7-phosphate <=> 3-Dehydroquinate. 2-Dehydro-3-deoxy-D-arabino-heptonate 7-phosphate <=> 3-Dehydroquinate + Orthophosphate (R03083, EC 4.2.3.4). Catalysed by 3-dehydroquinate synthase: IM697_15200.
Step 3: 3-Dehydroquinate <=> 3-Dehydroshikimate. 3-Dehydroquinate <=> 3-Dehydroshikimate + H2O (R03084, EC 4.2.1.10). Catalysed by 3-dehydroquinate dehydratase II: aroQ (IM697_12295).
Step 4: 3-Dehydroshikimate <=> Shikimate. Reaction R02413.
Step 5: Shikimate <=> Shikimate 3-phosphate. ATP + Shikimate <=> ADP + Shikimate 3-phosphate (R02412, EC 2.7.1.71). Catalysed by shikimate kinase: IM697_15195.
Step 6: Shikimate 3-phosphate <=> 5-O-(1-Carboxyvinyl)-3-phosphoshikimate. Phosphoenolpyruvate + Shikimate 3-phosphate <=> Orthophosphate + 5-O-(1-Carboxyvinyl)-3-phosphoshikimate (R03460, EC 2.5.1.19). Catalysed by 3-phosphoshikimate 1-carboxyvinyltransferase: aroA (IM697_37775).
Step 7: 5-O-(1-Carboxyvinyl)-3-phosphoshikimate <=> Chorismate. 5-O-(1-Carboxyvinyl)-3-phosphoshikimate <=> Chorismate + Orthophosphate (R01714, EC 4.2.3.5). Catalysed by chorismate synthase: aroC (IM697_15190).

Tryptophan biosynthesis, chorismate => tryptophan (module M00023, partly present)
Step 1: Chorismate <=> Anthranilate. Chorismate + Ammonia <=> Anthranilate + Pyruvate + H2O (R00985, EC 4.1.3.27). Catalysed by anthranilate synthase component I: IM697_11690. Alternatively: Chorismate + L-Glutamine <=> Anthranilate + Pyruvate + L-Glutamate (R00986, EC 4.1.3.27). Catalysed by anthranilate synthase component I: IM697_11690.
Step 2: Anthranilate <=> N-(5-Phospho-D-ribosyl)anthranilate. N-(5-Phospho-D-ribosyl)anthranilate + Diphosphate <=> Anthranilate + 5-Phospho-alpha-D-ribose 1-diphosphate (R01073, EC 2.4.2.18). Catalysed by anthranilate phosphoribosyltransferase: trpD (IM697_11130).
Step 3: N-(5-Phospho-D-ribosyl)anthranilate <=> 1-(2-Carboxyphenylamino)-1-deoxy-D-ribulose 5-phosphate (R03509, EC 5.3.1.24). Catalysed by phosphoribosyl isomerase A: priA.
Step 4: 1-(2-Carboxyphenylamino)-1-deoxy-D-ribulose 5-phosphate <=> Indoleglycerol phosphate. 1-(2-Carboxyphenylamino)-1-deoxy-D-ribulose 5-phosphate <=> Indoleglycerol phosphate + CO2 + H2O (R03508, EC 4.1.1.48). Catalysed by indole-3-glycerol phosphate synthase: trpC (IM697_11710).
Step 5: Indoleglycerol phosphate <=> L-Tryptophan. L-Serine + Indoleglycerol phosphate <=> L-Tryptophan + D-Glyceraldehyde 3-phosphate + H2O (R02722, EC 4.2.1.20). Catalysed by tryptophan synthase alpha chain: IM697_11720; tryptophan synthase beta chain: trpB (IM697_11715).

Glyoxylate cycle (module M00012, partly present)
Step 1: Acetyl-CoA + Oxaloacetate <=> Citrate. Citrate + CoA <=> Acetyl-CoA + H2O + Oxaloacetate (R00351, EC 2.3.3.1). Catalysed by citrate synthase: IM697_04025, IM697_07440, IM697_33965, IM697_33970.
Step 2: Citrate <=> cis-Aconitate. Citrate <=> cis-Aconitate + H2O (R01325, EC 4.2.1.3). Catalysed by aconitate hydratase: IM697_22055, acnA (IM697_33265).
Step 3: cis-Aconitate <=> Isocitrate. Isocitrate <=> cis-Aconitate + H2O (R01900, EC 4.2.1.3). Catalysed by aconitate hydratase: IM697_22055, acnA.
Step 4: Isocitrate <=> Glyoxylate. Reaction R00479.
Step 5: Acetyl-CoA + Glyoxylate <=> (S)-Malate. (S)-Malate + CoA <=> Acetyl-CoA + H2O + Glyoxylate (R00472, EC 2.3.3.9). Catalysed by malate synthase: IM697_31545.
Step 6: (S)-Malate <=> Oxaloacetate. (S)-Malate + NAD+ <=> Oxaloacetate + NADH + H+ (R00342, EC 1.1.1.37). Catalysed by malate dehydrogenase: IM697_39915.

Trehalose biosynthesis, D-glucose-1P => trehalose (module M00565, partly present)
Step 1: D-Glucose 1-phosphate <=> ADP-glucose. ATP + D-Glucose 1-phosphate <=> Diphosphate + ADP-glucose (R00948, EC 2.7.7.27). Catalysed by glucose-1-phosphate adenylyltransferase: glgC (IM697_27340).
Step 2: ADP-glucose <=> Amylose. Reaction R02421.
Step 3: Amylose <=> Starch (R02110, EC 2.4.1.18). Catalysed by 1,4-alpha-glucan branching enzyme: glgB (IM697_25520), glgB (IM697_36110).
Step 4: Starch <=> Maltodextrin. Starch + n H2O <=> (n+1) Maltodextrin (R11261, EC 3.2.1.68). Catalysed by isoamylase: glgX (IM697_25490), glgX (IM697_32565), glgX (IM697_36020).
Step 5: Maltodextrin <=> 1-alpha-D-[(1->4)-alpha-D-Glucosyl](n-1)-alpha-D-glucopyranoside (R01824, EC 5.4.99.15). Catalysed by (1->4)-alpha-D-glucan 1-alpha-D-glucosylmutase: treY (IM697_32575).
Step 6: 1-alpha-D-[(1->4)-alpha-D-Glucosyl](n-1)-alpha-D-glucopyranoside <=> alpha,alpha-Trehalose. 1-alpha-D-[(1->4)-alpha-D-Glucosyl](n-1)-alpha-D-glucopyranoside + H2O <=> alpha,alpha-Trehalose + Maltodextrin (R11256, EC 3.2.1.141). Catalysed by maltooligosyltrehalose trehalohydrolase: treZ (IM697_32600).

Phenylalanine biosynthesis, chorismate => phenylpyruvate => phenylalanine (module M00024, partly present)
Step 1: Chorismate <=> Prephenate (R01715, EC 5.4.99.5). Catalysed by chorismate mutase: IM697_11880; chorismate mutase: IM697_40180; chorismate mutase: aroH (IM697_13575).
Step 2: Prephenate <=> Phenylpyruvate. Prephenate <=> Phenylpyruvate + H2O + CO2 (R01373, EC 4.2.1.51). Catalysed by prephenate dehydratase: pheA (IM697_01505).
Step 3: Phenylpyruvate <=> L-Phenylalanine. L-Phenylalanine + 2-Oxoglutarate <=> Phenylpyruvate + L-Glutamate (R00694, EC 2.6.1.1, 2.6.1.9). Catalysed by aspartate aminotransferase: IM697_40855; histidinol-phosphate aminotransferase: hisC, IM697_11635, IM697_12995.

Ergothioneine biosynthesis, bacteria, histidine => ergothioneine (module M01062, partly present)
Step 1: L-Glutamate + L-Cysteine => gamma-L-Glutamyl-L-cysteine. ATP + L-Glutamate + L-Cysteine <=> ADP + Orthophosphate + gamma-L-Glutamyl-L-cysteine (R00894, EC 6.3.2.2). Catalysed by glutamate---cysteine ligase: egtA (IM697_19435).
Step 2: New starting compound: L-Histidine => Hercynine. L-Histidine + 3 S-Adenosyl-L-methionine + H+ <=> Hercynine + 3 S-Adenosyl-L-homocysteine (R01169, EC 2.1.1.44). Catalysed by L-histidine Nalpha-methyltransferase: egtD (IM697_19420).
Step 3: gamma-L-Glutamyl-L-cysteine + Hercynine => gamma-L-Glutamyl-S-(hercyn-2-yl)-L-cysteine S-oxide. Hercynine + gamma-L-Glutamyl-L-cysteine + Oxygen <=> gamma-L-Glutamyl-S-(hercyn-2-yl)-L-cysteine S-oxide + H2O (R11013, EC 1.14.99.50). Catalysed by gamma-glutamyl hercynylcysteine S-oxide synthase: IM697_19430.
Step 4: gamma-L-Glutamyl-S-(hercyn-2-yl)-L-cysteine S-oxide => S-(Hercyn-2-yl)-L-cysteine S-oxide. gamma-L-Glutamyl-S-(hercyn-2-yl)-L-cysteine S-oxide + H2O <=> S-(Hercyn-2-yl)-L-cysteine S-oxide + L-Glutamate (R11021, EC 3.5.1.118). Catalysed by gamma-glutamyl hercynylcysteine S-oxide hydrolase: egtC (IM697_19425).
Step 5: S-(Hercyn-2-yl)-L-cysteine S-oxide => Ergothioneine. Reaction R11023.

Neocarzinostatin naphthoate moiety biosynthesis, malonyl-CoA => 2-hydroxy-5-methyl-1-naphthoate => 2-hydroxy-7-methoxy-5-methyl-1-naphthoyl-CoA (module M00830, partly present)
Step 1: Malonyl-CoA <=> 2-Hydroxy-5-methyl-1-naphthoate. Reaction R11125.
Step 2: 2-Hydroxy-5-methyl-1-naphthoate <=> 2,7-Dihydroxy-5-methyl-1-naphthoate. 2-Hydroxy-5-methyl-1-naphthoate + 2 Reduced ferredoxin + 2 H+ + Oxygen <=> 2,7-Dihydroxy-5-methyl-1-naphthoate + 2 Oxidized ferredoxin + H2O (R10796, EC 1.14.15.31). Catalysed by 2-hydroxy-5-methyl-1-naphthoate 7-hydroxylase: IM697_24500, IM697_25075.
Step 3: 2,7-Dihydroxy-5-methyl-1-naphthoate <=> 2-Hydroxy-7-methoxy-5-methyl-1-naphthoate. S-Adenosyl-L-methionine + 2,7-Dihydroxy-5-methyl-1-naphthoate <=> S-Adenosyl-L-homocysteine + 2-Hydroxy-7-methoxy-5-methyl-1-naphthoate (R10963, EC 2.1.1.303). Catalysed by 2,7-dihydroxy-5-methyl-1-naphthoate 7-O-methyltransferase: IM697_24295.
Step 4: 2-Hydroxy-7-methoxy-5-methyl-1-naphthoate <=> 2-Hydroxy-7-methoxy-5-methyl-1-naphthoyl-CoA. Reaction R10771.

dTDP-D-desosamine biosynthesis (module M00797, partly present)
Step 1: dTDP-4-oxo-6-deoxy-D-glucose <=> dTDP-4-amino-4,6-dideoxy-D-glucose. Reaction R02773.
Step 2: dTDP-4-amino-4,6-dideoxy-D-glucose <=> dTDP-3-oxo-4,6-dideoxy-D-glucose. Reaction R08583.
Step 3: dTDP-3-oxo-4,6-dideoxy-D-glucose <=> dTDP-3-amino-3,4,6-trideoxy-D-glucose. dTDP-3-oxo-4,6-dideoxy-D-glucose + L-Glutamate <=> dTDP-3-amino-3,4,6-trideoxy-D-glucose + 2-Oxoglutarate (R06426, EC 2.6.1.106). Catalysed by dTDP-3-amino-2,3,6-trideoxy-4-keto-D-glucose/dTDP-3-amino-3,4,6-trideoxy-alpha-D-glucose/dTDP-2,6-dideoxy-D-kanosamine transaminase: IM697_37655.
Step 4: dTDP-3-amino-3,4,6-trideoxy-D-glucose <=> dTDP-D-desosamine. dTDP-3-amino-3,4,6-trideoxy-D-glucose + 2 S-Adenosyl-L-methionine <=> dTDP-D-desosamine + 2 S-Adenosyl-L-homocysteine (R06427, EC 2.1.1.234). Catalysed by dTDP-3-amino-3,4,6-trideoxy-alpha-D-glucopyranose N,N-dimethyltransferase: IM697_37645.

dTDP-D-angolosamine biosynthesis (module M00803, partly present)
Step 1: dTDP-4-oxo-6-deoxy-D-glucose <=> dTDP-3,4-dioxo-2,6-dideoxy-D-glucose. dTDP-4-oxo-6-deoxy-D-glucose <=> dTDP-3,4-dioxo-2,6-dideoxy-D-glucose + H2O (R05518, EC 4.2.1.159). Catalysed by dTDP-4-dehydro-6-deoxy-alpha-D-glucopyranose 2,3-dehydratase: IM697_37735.
Step 2: dTDP-3,4-dioxo-2,6-dideoxy-D-glucose <=> dTDP-3-oxo-2,6-dideoxy-D-glucose. Reaction R08927.
Step 3: dTDP-3-oxo-2,6-dideoxy-D-glucose <=> dTDP-2,6-dideoxy-D-kanosamine (R08928). Catalysed by dTDP-3-amino-2,3,6-trideoxy-4-keto-D-glucose/dTDP-3-amino-3,4,6-trideoxy-alpha-D-glucose/dTDP-2,6-dideoxy-D-kanosamine transaminase: IM697_37655.
Step 4: dTDP-2,6-dideoxy-D-kanosamine <=> dTDP-D-angolosamine. Reaction R08929.

Grixazone biosynthesis, aspartate 4-semialdehyde => grixazone B (module M00905, partly present)
Step 1: L-Aspartate 4-semialdehyde => 2-Amino-4,5-dihydroxy-6-oxo-7-(phosphooxy)heptanoate. 2-Amino-4,5-dihydroxy-6-oxo-7-(phosphooxy)heptanoate <=> Glycerone phosphate + L-Aspartate 4-semialdehyde (R10673, EC 4.1.2.56). Catalysed by 2-amino-4,5-dihydroxy-6-oxo-7-(phosphooxy)heptanoate synthase: IM697_30800.
Step 2: 2-Amino-4,5-dihydroxy-6-oxo-7-(phosphooxy)heptanoate <=> 3-Amino-4-hydroxybenzoate. 2-Amino-4,5-dihydroxy-6-oxo-7-(phosphooxy)heptanoate <=> 3-Amino-4-hydroxybenzoate + Orthophosphate + 2 H2O (R10469, EC 4.1.99.20). Catalysed by 3-amino-4-hydroxybenzoic acid synthase: IM697_30795.
Step 3: 3-Amino-4-hydroxybenzoate <=> Grixazone B. Reaction R10720.
